Reactions with no subsystem in Apilactobacillus kunkeei (part 2 of 2)
Subsystem of Lactobacillus kunkeei strain AR114 (Tjmoutinho/Lactobacillus), a genome-scale metabolic model of Apilactobacillus kunkeei. It holds 249 reactions and 169 genes.

122. 4-methyl-trans-hex-2-enoyl-ACP:NAD+ oxidoreductase (A-specific), EC 1.3.1.0
   NADH + H+ + 4-methyl-trans-hex-2-enoyl-ACP => NAD + 4-methyl-hexanoyl-ACP  (cytosol)
   Genes: 148814_._6_._peg_._512

123. 4-methyl-hexanoyl-ACP:malonyl-[acyl-carrier-protein] C-acyltransferase (decarboxylating), EC 2.3.1.0
   Malonyl-acyl-carrierprotein- + 4-methyl-hexanoyl-ACP => CO2 + ACP + 6-methyl-3-oxo-octanoyl-ACP  (cytosol)
   Genes: 148814_._6_._peg_._509 and 148814_._6_._peg_._521

124. 6-methyl-3-oxo-octanoyl-ACP:NADP+ oxidoreductase, EC 1.1.1.0
   NADPH + H+ + 6-methyl-3-oxo-octanoyl-ACP => NADP + 6-methyl-3-hydroxy-octanoyl-ACP  (cytosol)

125. 6-methyl-3-hydroxy-octanoyl-ACP hydro-lyase, EC 4.2.1.0
   6-methyl-3-hydroxy-octanoyl-ACP => H2O + 6-methyl-trans-oct-2-enoyl-ACP  (cytosol)

126. 6-methyl-trans-oct-2-enoyl-ACP:NAD+ oxidoreductase (A-specific), EC 1.3.1.0
   NADH + H+ + 6-methyl-trans-oct-2-enoyl-ACP => NAD + 6-methyl-octanoyl-ACP  (cytosol)
   Genes: 148814_._6_._peg_._512

127. 6-methyl-octanoyl-ACP:malonyl-[acyl-carrier-protein] C-acyltransferase (decarboxylating), EC 2.3.1.0
   Malonyl-acyl-carrierprotein- + 6-methyl-octanoyl-ACP => CO2 + ACP + 8-methyl-3-oxo-decanoyl-ACP  (cytosol)
   Genes: 148814_._6_._peg_._509 and 148814_._6_._peg_._521

128. 8-methyl-3-oxo-decanoyl-ACP:NADP+ oxidoreductase, EC 1.1.1.0
   NADPH + H+ + 8-methyl-3-oxo-decanoyl-ACP => NADP + 8-methyl-3-hydroxy-decanoyl-ACP  (cytosol)

129. 8-methyl-3-hydroxy-decanoyl-ACP hydro-lyase, EC 4.2.1.0
   8-methyl-3-hydroxy-decanoyl-ACP => H2O + 8-methyl-trans-dec-2-enoyl-ACP  (cytosol)

130. 8-methyl-trans-dec-2-enoyl-ACP:NAD+ oxidoreductase (A-specific), EC 1.3.1.0
   NADH + H+ + 8-methyl-trans-dec-2-enoyl-ACP => NAD + 8-methyl-decanoyl-ACP  (cytosol)
   Genes: 148814_._6_._peg_._512

131. 8-methyl-decanoyl-ACP:malonyl-[acyl-carrier-protein] C-acyltransferase (decarboxylating), EC 2.3.1.0
   Malonyl-acyl-carrierprotein- + 8-methyl-decanoyl-ACP => CO2 + ACP + 10-methyl-3-oxo-dodecanoyl-ACP  (cytosol)
   Genes: 148814_._6_._peg_._509 and 148814_._6_._peg_._521

132. 10-methyl-3-oxo-dodecanoyl-ACP:NADP+ oxidoreductase, EC 1.1.1.0
   NADPH + H+ + 10-methyl-3-oxo-dodecanoyl-ACP => NADP + 10-methyl-3-hydroxy-dodecanoyl-ACP  (cytosol)

133. 10-methyl-3-hydroxy-dodecanoyl-ACP hydro-lyase, EC 4.2.1.0
   10-methyl-3-hydroxy-dodecanoyl-ACP => H2O + 10-methyl-trans-dodec-2-enoyl-ACP  (cytosol)

134. 10-methyl-trans-dodec-2-enoyl-ACP:NAD+ oxidoreductase (A-specific), EC 1.3.1.0
   NADH + H+ + 10-methyl-trans-dodec-2-enoyl-ACP => NAD + 10-methyl-dodecanoyl-ACP  (cytosol)
   Genes: 148814_._6_._peg_._512

135. 10-methyl-dodecanoyl-ACP:malonyl-[acyl-carrier-protein] C-acyltransferase (decarboxylating), EC 2.3.1.0
   Malonyl-acyl-carrierprotein- + 10-methyl-dodecanoyl-ACP => CO2 + ACP + 12-methyl-3-oxo-tetra-decanoyl-ACP  (cytosol)
   Genes: 148814_._6_._peg_._509 and 148814_._6_._peg_._521

136. 12-methyl-3-oxo-tetra-decanoyl-ACP:NADP+ oxidoreductase, EC 1.1.1.0
   NADPH + H+ + 12-methyl-3-oxo-tetra-decanoyl-ACP => NADP + 12-methyl-3-hydroxy-tetra-decanoyl-ACP  (cytosol)

137. 12-methyl-3-hydroxy-tetra-decanoyl-ACP hydro-lyase, EC 4.2.1.0
   12-methyl-3-hydroxy-tetra-decanoyl-ACP => H2O + 12-methyl-trans-tetra-dec-2-enoyl-ACP  (cytosol)

138. 12-methyl-trans-tetra-dec-2-enoyl-ACP:NAD+ oxidoreductase (A-specific), EC 1.3.1.0
   NADH + H+ + 12-methyl-trans-tetra-dec-2-enoyl-ACP => NAD + 12-methyl-tetra-decanoyl-ACP  (cytosol)
   Genes: 148814_._6_._peg_._512

139. 12-methyl-tetra-decanoyl-ACP:malonyl-[acyl-carrier-protein] C-acyltransferase (decarboxylating), EC 2.3.1.0
   Malonyl-acyl-carrierprotein- + 12-methyl-tetra-decanoyl-ACP => CO2 + ACP + 14-methyl-3-oxo-hexa-decanoyl-ACP  (cytosol)
   Genes: 148814_._6_._peg_._509 and 148814_._6_._peg_._521

140. 14-methyl-3-oxo-hexa-decanoyl-ACP:NADP+ oxidoreductase, EC 1.1.1.0
   NADPH + H+ + 14-methyl-3-oxo-hexa-decanoyl-ACP => NADP + 14-methyl-3-hydroxy-hexa-decanoyl-ACP  (cytosol)

141. 14-methyl-3-hydroxy-hexa-decanoyl-ACP hydro-lyase, EC 4.2.1.0
   14-methyl-3-hydroxy-hexa-decanoyl-ACP => H2O + 14-methyl-trans-hexa-dec-2-enoyl-ACP  (cytosol)

142. 14-methyl-trans-hexa-dec-2-enoyl-ACP:NAD+ oxidoreductase (A-specific), EC 1.3.1.0
   NADH + H+ + 14-methyl-trans-hexa-dec-2-enoyl-ACP => NAD + 14-methyl-hexa-decanoyl-ACP  (cytosol)
   Genes: 148814_._6_._peg_._512

143. DNA replication
   => DNA replication  (cytosol)
   Genes: 148814_._6_._peg_._1042 and 148814_._6_._peg_._1048 and 148814_._6_._peg_._118 and 148814_._6_._peg_._1278 and 148814_._6_._peg_._1282 and 148814_._6_._peg_._1283 and 148814_._6_._peg_._1287 and 148814_._6_._peg_._1288 and 148814_._6_._peg_._133 and 148814_._6_._peg_._175 and 148814_._6_._peg_._188 and 148814_._6_._peg_._197 and 148814_._6_._peg_._198 and 148814_._6_._peg_._203 and 148814_._6_._peg_._287 and 148814_._6_._peg_._42 and 148814_._6_._peg_._60 and 148814_._6_._peg_._61 and 148814_._6_._peg_._900

144. ATP:guanidinoethyyl-methyl-phosphate phosphotransferase, EC 2.7.3.7
   ATP + Guanidinoethyl methyl phosphate <=> ADP + H+ + N'-Phosphoguanidinoethyl methyl phosphate  (cytosol)
   Genes: 148814_._6_._peg_._1362

145. ATP:D-ribose-5-phosphate 1-phosphotransferase, EC 2.7.1.18
   ATP + H+ + ribose-5-phosphate <=> ADP + Ribose 1,5-bisphosphate  (cytosol)
   Genes: 148814_._6_._peg_._1221

146. isohexadecanoyl-phosphatidate cytidylyltransferase, EC 2.7.7.41
   CTP + 1,2-diisohexadecanoyl-sn-glycerol 3-phosphate <=> PPi + H+ + CDP-1,2-diisohexadecanoylglycerol  (cytosol)
   Genes: 148814_._6_._peg_._254

147. rxn03463, EC 2.4.99.8
   CMP-N-acetylneuraminate + GT1a <=> CMP + H+ + GQ1  (cytosol)
   Genes: 148814_._6_._peg_._139

148. ATP:nucleoside-phosphate phosphotransferase, EC 2.7.4.4
   ATP + Nucleoside phosphate <=> ADP + NDP  (cytosol)
   Genes: 148814_._6_._peg_._136

149. CDP-diacylglycerol synthetase (n-C14:1), EC 2.7.7.41
   CTP + 1,2-ditetradec-7-enoyl-sn-glycerol 3-phosphate <=> PPi + H+ + CDP-1,2-ditetradec-7-enoylglycerol  (cytosol)
   Genes: 148814_._6_._peg_._254

150. rxn03185, EC 2.4.99.8
   CMP-N-acetylneuraminate + GD1a <=> CMP + H+ + GT1b  (cytosol)
   Genes: 148814_._6_._peg_._139

151. rxn02687, EC 1.1.1.379, 1.2.1.-
   NAD + (R)-Mandelate <=> NADH + H+ + Benzoylformate  (cytosol)
   Genes: 148814_._6_._peg_._452

152. ATP:sedoheptulose 1-phosphotransferase, EC 2.7.1.3
   ATP + Volemulose <=> ADP + Sedoheptulose 1-phosphate  (cytosol)
   Genes: 148814_._6_._peg_._977

153. reduced-riboflavin:NAD+ oxidoreductase, EC 1.5.1.30, 1.5.1.41
   NADH + 2 H+ + Riboflavin <=> NAD + Reduced riboflavin  (cytosol)
   Genes: 148814_._6_._peg_._142

154. 2-Acetolactate carboxy-lyase, EC 4.1.1.5
   H+ + ALCTT => CO2 + ACTN  (cytosol)
   Genes: 148814_._6_._peg_._601

155. NAD kinase (dTTP), EC 2.7.1.23
   NAD + TTP <=> NADP + H+ + dTDP  (cytosol)
   Genes: 148814_._6_._peg_._337

156. methionyl aminopeptidase
   H2O + gly-pro-L => Glycine + L-Proline  (cytosol)
   Genes: 148814_._6_._peg_._485

157. isotetradecanoyl-phosphatidate cytidylyltransferase, EC 2.7.7.41
   CTP + 1,2-diisotetradecanoyl-sn-glycerol 3-phosphate <=> PPi + H+ + CDP-1,2-diisotetradecanoylglycerol  (cytosol)
   Genes: 148814_._6_._peg_._254

158. lactate oxidation, EC 1.1.2.3
   L-Lactate + Ubiquinone-8 => Pyruvate + Ubiquinol-8  (cytosol)
   Genes: 148814_._6_._peg_._1330 or 148814_._6_._peg_._19

159. 2-Acetolactate pyruvate-lyase (carboxylating), EC 2.2.1.6
   TPP + ALCTT <=> Pyruvate + 2-Hydroxyethyl-ThPP  (cytosol)
   Genes: 148814_._6_._peg_._615

160. Biuret amidohydrolase, EC 3.5.1.84
   H2O + H+ + Biuret <=> CO2 + NH3 + Urea  (cytosol)
   Genes: 148814_._6_._peg_._300

161. 14-methyl-trans-pentadec-2-enoyl-ACP:NAD+ oxidoreductase (A-specific), EC 1.3.1.0
   NADH + H+ + 14-methyl-trans-pentadec-2-enoyl-ACP => NAD + 14-methyl-pentadecanoyl-ACP  (cytosol)
   Genes: 148814_._6_._peg_._512

162. Undecaprenyl-diphospho-N-acetylmuramoyl-(N-acetylglucosamine)-, EC 6.3.1.2
   ATP + NH3 + Undecaprenyl-diphospho-N-acetylmuramoyl-(N-acetylglucosamine)-L-alanyl-D-glutamyl-L-lysyl-D-alanyl-D-alanine => ADP + Phosphate + H+ + Undecaprenyl-diphospho-N-acetylmuramoyl-(N-acetylglucosamine)-L-alanyl-D-glutaminyl-L-lysyl-D-alanyl-D-alanine  (cytosol)
   Genes: 148814_._6_._peg_._150

163. 10-methyl-trans-undec-2-enoyl-ACP:NAD+ oxidoreductase (A-specific), EC 1.3.1.0
   NADH + H+ + 10-methyl-trans-undec-2-enoyl-ACP => NAD + 10-methyl-undecanoyl-ACP  (cytosol)
   Genes: 148814_._6_._peg_._512

164. 10-methyl-undecanoyl-ACP:malonyl-[acyl-carrier-protein] C-acyltransferase (decarboxylating), EC 2.3.1.0
   Malonyl-acyl-carrierprotein- + 10-methyl-undecanoyl-ACP => CO2 + ACP + 12-methyl-3-oxo-tridecanoyl-ACP  (cytosol)
   Genes: 148814_._6_._peg_._509 and 148814_._6_._peg_._521

165. 6-methyl-trans-hept-2-enoyl-ACP:NAD+ oxidoreductase (A-specific), EC 1.3.1.0
   NADH + H+ + 6-methyl-trans-hept-2-enoyl-ACP => NAD + 6-methyl-heptanoyl-ACP  (cytosol)
   Genes: 148814_._6_._peg_._512

166. 6-methyl-heptanoyl-ACP:malonyl-[acyl-carrier-protein] C-acyltransferase (decarboxylating), EC 2.3.1.0
   Malonyl-acyl-carrierprotein- + 6-methyl-heptanoyl-ACP => CO2 + ACP + 8-methyl-3-oxo-nonanoyl-ACP  (cytosol)
   Genes: 148814_._6_._peg_._509 and 148814_._6_._peg_._521

167. guanylate kinase (GMP:dATP)
   H+ + dATP + GMP <=> GDP + dADP  (cytosol)
   Genes: 148814_._6_._peg_._136

168. rxn03282, EC 1.1.1.1
   NAD + 5beta-Cholestane-3alpha,7alpha,26-triol <=> NADH + H+ + 3alpha,7alpha-Dihydroxy-5beta-cholestan-26-al  (cytosol)
   Genes: 148814_._6_._peg_._1377 or 148814_._6_._peg_._688 or 148814_._6_._peg_._968

169. RNA transcription
   => RNA transcription  (cytosol)
   Genes: 148814_._6_._peg_._119 and 148814_._6_._peg_._1245 and 148814_._6_._peg_._1246 and 148814_._6_._peg_._1290 and 148814_._6_._peg_._209 and 148814_._6_._peg_._249 and 148814_._6_._peg_._912 and 148814_._6_._peg_._944 and 148814_._6_._peg_._945

170. N-Methylhexanamide amidohydrolase, EC 3.5.1.39
   H2O + N-Methylhexanamide <=> Methanamine + Hexanoate  (cytosol)
   Genes: 148814_._6_._peg_._1169

171. CDP-diacylglycerol synthetase (n-C12:0), EC 2.7.7.41
   CTP + 1,2-didodecanoyl-sn-glycerol 3-phosphate <=> PPi + H+ + CDP-1,2-didodecanoylglycerol  (cytosol)
   Genes: 148814_._6_._peg_._254

172. alpha-D-Hexose 1-phosphate 1,6-phosphomutase, EC 5.4.2.2
   alpha-D-Hexose 1-phosphate <=> alpha-D-Hexose 6-phosphate  (cytosol)
   Genes: 148814_._6_._peg_._392

173. Acetyl-CoA:maltose O-acetyltransferase, EC 2.3.1.79
   Acetyl-CoA + Maltose => CoA + Acetyl-maltose  (cytosol)
   Genes: 148814_._6_._peg_._488

174. aminopeptidase, EC 3.4.13.18
   H2O + Ala-Leu => L-Alanine + L-Leucine  (cytosol)
   Genes: 148814_._6_._peg_._485

175. isotetradecanoyl-lipoteichoic acid synthesis (n=24), linked, unsubstituted, EC 2.7.8.12
   24 CDPglycerol + Diglucosyl-1,2 diisotetradecanoylglycerol <=> 24 CMP + 24 H+ + Isotetradecanoyllipoteichoic acid (n=24), linked, unsubstituted  (cytosol)
   Genes: 148814_._6_._peg_._222

176. isotetradecanoyl-lipoteichoic acid synthesis (n=24), linked, glucose substituted, EC 2.4.1.52
   24 UDP-glucose + Isotetradecanoyllipoteichoic acid (n=24), linked, unsubstituted <=> 24 UDP + Isotetradecanoyllipoteichoic acid (n=24), linked, glucose substituted  (cytosol)
   Genes: 148814_._6_._peg_._564 or 148814_._6_._peg_._785 or 148814_._6_._peg_._786

177. Secondary_alcohol:NAD+ oxidoreductase, EC 1.1.1.1
   NAD + Secondary alcohol <=> NADH + H+ + Ketone  (cytosol)
   Genes: 148814_._6_._peg_._1377 or 148814_._6_._peg_._688 or 148814_._6_._peg_._968

178. Protein biosynthesis
   => Protein biosynthesis  (cytosol)
   Genes: 148814_._6_._peg_._1023 and 148814_._6_._peg_._1024 and 148814_._6_._peg_._1033 and 148814_._6_._peg_._1034 and 148814_._6_._peg_._107 and 148814_._6_._peg_._111 and 148814_._6_._peg_._1112 and 148814_._6_._peg_._1158 and 148814_._6_._peg_._1183 and 148814_._6_._peg_._1189 and 148814_._6_._peg_._125 and 148814_._6_._peg_._1275 and 148814_._6_._peg_._1277 and 148814_._6_._peg_._1279 and 148814_._6_._peg_._1289 and 148814_._6_._peg_._1318 and 148814_._6_._peg_._132 and 148814_._6_._peg_._1323 and 148814_._6_._peg_._1338 and 148814_._6_._peg_._1354 and 148814_._6_._peg_._1360 and 148814_._6_._peg_._146 and 148814_._6_._peg_._148 and 148814_._6_._peg_._159 and 148814_._6_._peg_._165 and 148814_._6_._peg_._166 and 148814_._6_._peg_._21 and 148814_._6_._peg_._211 and 148814_._6_._peg_._212 and 148814_._6_._peg_._219 and 148814_._6_._peg_._226 and 148814_._6_._peg_._227 and 148814_._6_._peg_._260 and 148814_._6_._peg_._285 and 148814_._6_._peg_._286 and 148814_._6_._peg_._318 and 148814_._6_._peg_._4 and 148814_._6_._peg_._43 and 148814_._6_._peg_._45 and 148814_._6_._peg_._46 and 148814_._6_._peg_._56 and 148814_._6_._peg_._738 and 148814_._6_._peg_._895 and 148814_._6_._peg_._896 and 148814_._6_._peg_._897 and 148814_._6_._peg_._905 and 148814_._6_._peg_._906 and 148814_._6_._peg_._911 and 148814_._6_._peg_._913 and 148814_._6_._peg_._914 and 148814_._6_._peg_._915 and 148814_._6_._peg_._919 and 148814_._6_._peg_._920 and 148814_._6_._peg_._921 and 148814_._6_._peg_._922 and 148814_._6_._peg_._923 and 148814_._6_._peg_._924 and 148814_._6_._peg_._925 and 148814_._6_._peg_._926 and 148814_._6_._peg_._927 and 148814_._6_._peg_._928 and 148814_._6_._peg_._929 and 148814_._6_._peg_._930 and 148814_._6_._peg_._931 and 148814_._6_._peg_._932 and 148814_._6_._peg_._933 and 148814_._6_._peg_._934 and 148814_._6_._peg_._935 and 148814_._6_._peg_._936 and 148814_._6_._peg_._937 and 148814_._6_._peg_._938 and 148814_._6_._peg_._939 and 148814_._6_._peg_._941 and 148814_._6_._peg_._942 and 148814_._6_._peg_._948

179. CDP-diacylglycerol synthetase (n-C16:1), EC 2.7.7.41
   CTP + 1,2-dihexadec-9-enoyl-sn-glycerol 3-phosphate <=> PPi + H+ + CDP-1,2-dihexadec-9-enoylglycerol  (cytosol)
   Genes: 148814_._6_._peg_._254

180. anteisopentadecanoyl-phosphatidate cytidylyltransferase, EC 2.7.7.41
   CTP + 1,2-dianteisopentadecanoyl-sn-glycerol 3-phosphate <=> PPi + H+ + CDP-1,2-dianteisopentadecanoylglycerol  (cytosol)
   Genes: 148814_._6_._peg_._254

181. UDPglucosamine 4-epimerase, EC 5.1.3.16
   UDP-glucosamine <=> UDP-galactosamine  (cytosol)
   Genes: 148814_._6_._peg_._508

182. ATP:erythritol 4-phosphotransferase, EC 2.7.1.27
   ATP + Phycite <=> ADP + D-Erythritol 4-phosphate  (cytosol)
   Genes: 148814_._6_._peg_._104

183. 3-Oxooctodecanoyl-ACP:malonyl-[acyl-carrier-protein] C-acyltransferase (decarboxylating), EC 2.3.1.0
   hexadecanoyl-acp + Malonyl-acyl-carrierprotein- => CO2 + ACP + 3-Oxooctodecanoyl-ACP  (cytosol)
   Genes: 148814_._6_._peg_._509 and 148814_._6_._peg_._521

184. rxn04132
   H2O + 5-Hydroxyisourate => CO2 + H+ + (R)-Allantoin  (cytosol)

185. anteisopentadecanoyl-lipoteichoic acid synthesis (n=24), linked, unsubstituted, EC 2.7.8.12
   24 CDPglycerol + Diglucosyl-1,2 dianteisopentadecanoylglycerol <=> 24 CMP + 24 H+ + Anteisopentadecanoyllipoteichoic acid (n=24), linked, unsubstituted  (cytosol)
   Genes: 148814_._6_._peg_._222

186. anteisopentadecanoyl-lipoteichoic acid synthesis (n=24), linked, glucose substituted, EC 2.4.1.52
   24 UDP-glucose + Anteisopentadecanoyllipoteichoic acid (n=24), linked, unsubstituted <=> 24 UDP + Anteisopentadecanoyllipoteichoic acid (n=24), linked, glucose substituted  (cytosol)
   Genes: 148814_._6_._peg_._564 or 148814_._6_._peg_._785 or 148814_._6_._peg_._786

187. ATP:protein-L-histidine N(pi)-phosphotransferase, EC 2.7.13.1
   ATP + Protein histidine <=> ADP + H+ + Protein N-pros-phosphohistidine  (cytosol)
   Genes: 148814_._6_._peg_._1136

188. CDP-diacylglycerol synthetase (n-C18:1), EC 2.7.7.41
   CTP + 1,2-dioctadec-11-enoyl-sn-glycerol 3-phosphate <=> PPi + H+ + CDP-1,2-dioctadec-11-enoylglycerol  (cytosol)
   Genes: 148814_._6_._peg_._254

189. rxn06750, EC 2.4.99.8
   CMP-N-acetylneuraminate + GM2 <=> CMP + H+ + GD2  (cytosol)
   Genes: 148814_._6_._peg_._139

190. CDP-diacylglycerol synthetase (n-C16:0), EC 2.7.7.41
   CTP + 1,2-dihexadecanoyl-sn-glycerol 3-phosphate <=> PPi + H+ + CDP-1,2-dihexadecanoylglycerol  (cytosol)
   Genes: 148814_._6_._peg_._254

191. 4-methyl-trans-pent-2-enoyl-ACP:NAD+ oxidoreductase (A-specific), EC 1.3.1.0
   NADH + H+ + 4-methyl-trans-pent-2-enoyl-ACP => NAD + 4-methyl-pentanoyl-ACP  (cytosol)
   Genes: 148814_._6_._peg_._512

192. 4-methyl-pentanoyl-ACP:malonyl-[acyl-carrier-protein] C-acyltransferase (decarboxylating), EC 2.3.1.0
   Malonyl-acyl-carrierprotein- + 4-methyl-pentanoyl-ACP => CO2 + ACP + 6-methyl-3-oxo-heptanoyl-ACP  (cytosol)
   Genes: 148814_._6_._peg_._509 and 148814_._6_._peg_._521

193. 2-oxo-acid carboxy-lyase (aldehyde-forming), EC 4.1.1.1
   H+ + 2-Oxo acid <=> CO2 + RCHO  (cytosol)
   Genes: 148814_._6_._peg_._835

194. 12-methyl-trans-tridec-2-enoyl-ACP:NAD+ oxidoreductase (A-specific), EC 1.3.1.0
   NADH + H+ + 12-methyl-trans-tridec-2-enoyl-ACP => NAD + 12-methyl-tridecanoyl-ACP  (cytosol)
   Genes: 148814_._6_._peg_._512

195. 12-methyl-tridecanoyl-ACP:malonyl-[acyl-carrier-protein] C-acyltransferase (decarboxylating), EC 2.3.1.0
   Malonyl-acyl-carrierprotein- + 12-methyl-tridecanoyl-ACP => CO2 + ACP + 14-methyl-3-oxo-pentadecanoyl-ACP  (cytosol)
   Genes: 148814_._6_._peg_._509 and 148814_._6_._peg_._521

196. [Protein]-L-serine epimerase, EC 5.1.1.16
   Protein serine <=> [Protein]-D-serine  (cytosol)
   Genes: 148814_._6_._peg_._1149

197. ADP:D-ribose-5-phosphate adenylyltransferase, EC 2.7.7.35
   ADP + ribose-5-phosphate <=> Phosphate + ADPribose  (cytosol)
   Genes: 148814_._6_._peg_._867

198. isopentadecanoyl-lipoteichoic acid synthesis (n=24), linked, unsubstituted, EC 2.7.8.12
   24 CDPglycerol + Diglucosyl-1,2 diisopentadecanoylglycerol <=> 24 CMP + 24 H+ + Isopentadecanoyllipoteichoic acid (n=24), linked, unsubstituted  (cytosol)
   Genes: 148814_._6_._peg_._222

199. isopentadecanoyl-lipoteichoic acid synthesis (n=24), linked, glucose substituted, EC 2.4.1.52
   24 UDP-glucose + Isopentadecanoyllipoteichoic acid (n=24), linked, unsubstituted <=> 24 UDP + Isopentadecanoyllipoteichoic acid (n=24), linked, glucose substituted  (cytosol)
   Genes: 148814_._6_._peg_._564 or 148814_._6_._peg_._785 or 148814_._6_._peg_._786

200. CMP-N-acetylneuraminate:alpha-N-acetylneuraminyl-2,3-beta-D-galactoside alpha-2,8-N-acetylneuraminyltransferase, EC 2.4.99.8
   CMP-N-acetylneuraminate + alpha-N-Acetylneuraminyl-2,3-beta-D-galactosyl-R <=> CMP + H+ + alpha-N-Acetylneuraminyl-2,8-alpha-N-acetylneuraminyl-2,3-beta-D- galactosyl-R  (cytosol)
   Genes: 148814_._6_._peg_._139

201. D-glucose-6-phosphate aldose-ketose-isomerase, EC 5.3.1.9
   D-glucose-6-phosphate <=> D-fructose-6-phosphate  (cytosol)
   Genes: 148814_._6_._peg_._1390

202. ITP:D-fructose-6-phosphate 1-phosphotransferase, EC 2.7.1.11
   ITP + D-fructose-6-phosphate <=> H+ + IDP + D-fructose-1,6-bisphosphate  (cytosol)
   Genes: 148814_._6_._peg_._9 or 148814_._6_._peg_._949

203. UTP:D-fructose-6-phosphate 1-phosphotransferase, EC 2.7.1.11
   UTP + D-fructose-6-phosphate <=> UDP + H+ + D-fructose-1,6-bisphosphate  (cytosol)
   Genes: 148814_._6_._peg_._9 or 148814_._6_._peg_._949

204. CTP:D-fructose-6-phosphate 1-phosphotransferase, EC 2.7.1.11
   CTP + D-fructose-6-phosphate <=> H+ + CDP + D-fructose-1,6-bisphosphate  (cytosol)
   Genes: 148814_._6_._peg_._9 or 148814_._6_._peg_._949

205. ATP:D-fructose 6-phosphotransferase, EC 2.7.1.1, 2.7.1.4
   ATP + D-Fructose <=> ADP + H+ + D-fructose-6-phosphate  (cytosol)
   Genes: 148814_._6_._peg_._1389 or 148814_._6_._peg_._712

206. Lysolecithin 2,3-acylmutase, EC 5.4.1.1
   3-Lysolecithin <=> 2-Lysolecithin  (cytosol)
   Genes: 148814_._6_._peg_._1096

207. isopentadecanoyl-phosphatidate cytidylyltransferase, EC 2.7.7.41
   CTP + 1,2-diisopentadecanoyl-sn-glycerol 3-phosphate <=> PPi + H+ + CDP-1,2-diisopentadecanoylglycerol  (cytosol)
   Genes: 148814_._6_._peg_._254

208. 8-methyl-trans-non-2-enoyl-ACP:NAD+ oxidoreductase (A-specific), EC 1.3.1.0
   NADH + H+ + 8-methyl-trans-non-2-enoyl-ACP => NAD + 8-methyl-nonanoyl-ACP  (cytosol)
   Genes: 148814_._6_._peg_._512

209. 8-methyl-nonanoyl-ACP:malonyl-[acyl-carrier-protein] C-acyltransferase (decarboxylating), EC 2.3.1.0
   Malonyl-acyl-carrierprotein- + 8-methyl-nonanoyl-ACP => CO2 + ACP + 10-methyl-3-oxo-undecanoyl-ACP  (cytosol)
   Genes: 148814_._6_._peg_._509 and 148814_._6_._peg_._521

210. myristoyl-lipoteichoic acid synthesis (n=24), linked, unsubstituted, EC 2.7.8.12
   24 CDPglycerol + Diglucosyl-1,2 dimyristoylglycerol <=> 24 CMP + 24 H+ + Myristoyllipoteichoic acid (n=24), linked, unsubstituted  (cytosol)
   Genes: 148814_._6_._peg_._222

211. myristoyl-lipoteichoic acid synthesis (n=24), linked, glucose substituted, EC 2.4.1.52
   24 UDP-glucose + Myristoyllipoteichoic acid (n=24), linked, unsubstituted <=> 24 UDP + Myristoyllipoteichoic acid (n=24), linked, glucose substituted  (cytosol)
   Genes: 148814_._6_._peg_._564 or 148814_._6_._peg_._785 or 148814_._6_._peg_._786

212. Undecaprenyl-diphospho-N-acetylmuramoyl-(N-acetylglucosamine)-, EC 6.3.1.2
   ATP + NH3 + Undecaprenyl-diphospho-N-acetylmuramoyl--N-acetylglucosamine-L-ala-D-glu-meso-2-6-diaminopimeloyl-D-ala-D-ala => ADP + Phosphate + H+ + Undecaprenyl-diphospho-N-acetylmuramoyl-(N-acetylglucosamine)-L-alanyl-D-glutaminyl-meso-2,6-diaminopimeloyl-D-alanyl-D-alanine  (cytosol)
   Genes: 148814_._6_._peg_._150

213. CDP-glycerol:poly(glycerophosphate) glycerophosphotransferase, EC 2.7.8.12
   45 CDPglycerol + N-Acetyl-beta-D-mannosaminyl-1,4-N-acetyl-D- glucosaminyldiphosphoundecaprenol <=> 45 CMP + 45 H+ + Prenol-45n teichoic acid  (cytosol)
   Genes: 148814_._6_._peg_._222

214. Poly(glycerol-phosphate) alpha-glucosyltransferase, EC 2.4.1.52
   45 UDP-glucose + Prenol-45n teichoic acid <=> 45 UDP + Prenol-45n teichoic acid-glucose substituted  (cytosol)
   Genes: 148814_._6_._peg_._564 or 148814_._6_._peg_._785 or 148814_._6_._peg_._786

215. D-alanine-poly(phosphoribitol) ligase, EC 6.1.1.13
   45 ATP + 45 D-Alanine + Prenol-45n teichoic acid => 45 PPi + 45 AMP + 90 H+ + Prenol-45n teichoic acid-alanine substituted  (cytosol)

216. adenylate kinase (Inorganic triphosphate)
   AMP + Triphosphate <=> ADP + PPi  (cytosol)
   Genes: 148814_._6_._peg_._917

217. rxn04133
   H2O + 5-Hydroxyisourate => CO2 + H+ + Allantoin  (cytosol)

218. palmitoyl-lipoteichoic acid synthesis (n=24), linked, unsubstituted, EC 2.7.8.12
   24 CDPglycerol + Diglucosyl-1,2 dipalmitoylglycerol <=> 24 CMP + 24 H+ + Palmitoyllipoteichoic acid (n=24), linked, unsubstituted  (cytosol)
   Genes: 148814_._6_._peg_._222

219. palmitoyl-lipoteichoic acid synthesis (n=24), linked, glucose substituted, EC 2.4.1.52
   24 UDP-glucose + Palmitoyllipoteichoic acid (n=24), linked, unsubstituted <=> 24 UDP + Palmitoyllipoteichoic acid (n=24), linked, glucose substituted  (cytosol)
   Genes: 148814_._6_._peg_._564 or 148814_._6_._peg_._785 or 148814_._6_._peg_._786

220. hydrogen peroxide reductase (thioredoxin), EC 1.11.1.-
   H2O2 + trdrd => 2 H2O + trdox  (cytosol)
   Genes: Thioredoxin

221. trans-Octodec-2-enoyl-ACP:NAD+ oxidoreductase (A-specific), EC 1.3.1.0
   NADH + H+ + trans-Octodec-2-enoyl-ACP => NAD + Octodecanoyl-ACP  (cytosol)
   Genes: 148814_._6_._peg_._512

222. rxn06759, EC 2.4.99.8
   CMP-N-acetylneuraminate + GM1 <=> CMP + H+ + GD1b  (cytosol)
   Genes: 148814_._6_._peg_._139

223. CDP-diacylglycerol synthetase (n-C14:0), EC 2.7.7.41
   CTP + 1,2-ditetradecanoyl-sn-glycerol 3-phosphate <=> PPi + H+ + CDP-1,2-ditetradecanoylglycerol  (cytosol)
   Genes: 148814_._6_._peg_._254

224. 2-dehydropantoate formaldehyde-lyase (3-methyl-2-oxobutanoate-forming), EC 2.1.2.11, 4.1.2.12
   2-Dehydropantoate <=> Formaldehyde + 3-Methyl-2-oxobutanoate  (cytosol)
   Genes: 148814_._6_._peg_._625

225. formaldehyde:NAD+ oxidoreductase (mycothiol-formylating), EC 1.2.1.-, 1.2.1.66
   NAD + Formaldehyde + Mycothiol <=> NADH + H+ + S-Formylmycothiol  (cytosol)
   Genes: 148814_._6_._peg_._452

226. Adenosine 3',5'-bisphosphate 3'-phosphohydrolase, EC 3.1.3.7
   H2O + Adenosine 3-5-bisphosphate => Phosphate + AMP  (cytosol)

227. Maltodextrin glucosidase (dextrin)
   5 H2O + Dextrin => 6 D-Glucose  (cytosol)

228. D-glucose aldose-ketose-isomerase, EC 5.3.1.5
   D-Glucose <=> D-Fructose  (cytosol)
   Genes: 148814_._6_._peg_._1390

229. trans-hexaprenyltranstransferase, EC 2.5.1.-, 2.5.1.30
   Isopentenyldiphosphate + all-trans-Hexaprenyl diphosphate => PPi + H+ + all-trans-Heptaprenyl diphosphate  (cytosol)

230. rxn12008, EC 2.5.1.-
   Isopentenyldiphosphate + all-trans-Heptaprenyl diphosphate => PPi + H+ + Farnesylfarnesylgeraniol  (cytosol)

231. cob(II)yrinic acid a,c-diamide reductase
   NAD + H+ + 2 Cob(I)yrinate diamide => NADH + 2 Cob(II)yrinate diamide  (cytosol)

232. Lysophospholipase L2 (2-acylglycerophosphoethanolamine, n-C18:0), EC 3.1.1.5
   H+ + Glycerophosphoethanolamine + ocdca => H2O + 2-Acyl-sn-glycero-3-phosphoethanolamine (n-C18:0)  (cytosol)

233. Phospholipase A1 (phosphatidylethanolamine, n-C18:0) (periplasm), EC 3.1.1.32
   H+ + ocdca + 2-Acyl-sn-glycero-3-phosphoethanolamine (n-C18:0) => H2O + phosphatidylethanolamine dioctadecanoyl  (cytosol)

234. 2-octaprenylphenol hydroxylase
   O2 + 2 2-Octaprenylphenol => 2 2-Octaprenyl-6-hydroxyphenol  (cytosol)

235. TECA4S
   H2O + 30 UDP-glucose + 30 UDP-N-acetyl-D-galactosamine => 30 UDP + 30 H+ + 30 UMP + tcam  (cytosol)

236. Lysophospholipase L1 (2-acylglycerophosphoglycerol, n-C18:0) (periplasm), EC 3.1.1.5
   H+ + ocdca + Glycerophosphoglycerol => H2O + 1-Acyl-sn-glycero-3-phosphoglycerol octadecanoyl  (cytosol)

237. Phospholipase A2 (phosphatidylglycerol, n-C18:0) (periplasm), EC 3.1.1.4
   H+ + ocdca + 1-Acyl-sn-glycero-3-phosphoglycerol octadecanoyl => H2O + Phosphatidylglycerol dioctadecanoyl  (cytosol)

238. stearoyl-cardiolipin synthase
   2 Phosphatidylglycerol dioctadecanoyl => Glycerol + Stearoylcardiolipin (B. subtilis)  (cytosol)

239. 2-octaprenyl-6-methoxyphenol hydroxylase
   O2 + 2-Octaprenyl-6-methoxyphenol => H2O + 2-Octaprenyl-6-methoxy-1,4-benzoquinone  (cytosol)

240. Methyltransferase, EC 2.1.1.-
   S-Adenosyl-L-methionine + Tetrahydropteroyltri-L-glutamate => S-Adenosyl-homocysteine + H+ + 5-Methyltetrahydropteroyltri-L-glutamate  (cytosol)
   Genes: 148814_._6_._peg_._1309

241. precorrin-5 C1-methyltransferase, EC 2.1.1.-
   S-Adenosyl-homocysteine + H+ + Acetaldehyde + Cobalt-precorrin 6 => H2O + S-Adenosyl-L-methionine + Cobalt-precorrin 5  (cytosol)

242. S-adenosylmethione:2-demethylmenaquinone methyltransferase
   S-Adenosyl-L-methionine + 2-Demethylmenaquinone 8 => S-Adenosyl-homocysteine + H+ + Menaquinone 8  (cytosol)

243. precorrin-6Y C5,15-methyltransferase (decarboxylating), EC 2.1.1.132
   CO2 + 2 S-Adenosyl-homocysteine + H+ + Cobalt-precorrin 8 => 2 S-Adenosyl-L-methionine + Cobalt-precorrin 6B  (cytosol)

244. Cobalt-precorrin-2 C(20)-methyltransferase, EC 2.1.1.151
   S-Adenosyl-homocysteine + Cobalt-precorrin 3 => S-Adenosyl-L-methionine + 2 H+ + Cobalt-precorrin 2  (cytosol)

245. S-adenosylmethione:2-demthylmenaquinone methyltransferase (menaquinone 7)
   S-Adenosyl-homocysteine + H+ + Menaquinone 7 => S-Adenosyl-L-methionine + 2dmmq7  (cytosol)

246. 1,4-dihydroxy-2-naphthoate octaprenyltransferase
   NADH + CO2 + PPi + H+ + 2dmmq7 => NAD + 1-4-Dihydroxy-2-naphthoate + all-trans-Heptaprenyl diphosphate  (cytosol)

247. L-Lactate dehydrogenase (menaquinone), EC 1.1.2.3
   L-Lactate + Menaquinone 8 => Pyruvate + Menaquinol 8  (cytosol)
   Genes: 148814_._6_._peg_._1330 or 148814_._6_._peg_._19

248. biotin-carboxyl-carrier-protein:carbon-dioxide ligase (ADP-forming), EC 6.3.4.14
   ATP + H2CO3 + Holo-[carboxylase] <=> ADP + Phosphate + H+ + Carboxybiotin-carboxyl-carrier protein  (cytosol)
   Genes: 148814_._6_._peg_._1365 and 148814_._6_._peg_._515 and 148814_._6_._peg_._517

249. Acetyl-CoA:carbon-dioxide ligase (ADP-forming), EC 6.4.1.2
   Acetyl-CoA + Carboxybiotin-carboxyl-carrier protein => Malonyl-CoA + Holo-[carboxylase]  (cytosol)
   Genes: 148814_._6_._peg_._513 and 148814_._6_._peg_._514